D-Glutamine and D-glutamate metabolism in Campylobacter gracilis
Subsystem of 824.5 (emmamglass/PATHGENN), a genome-scale metabolic model of Campylobacter gracilis. It holds 3 reactions and 3 genes.
The model file names no subsystems; reactions are grouped by the subsystem or pathway that their identifiers have in BiGG, VMH, KEGG or MetaCyc, so a group may be only a fragment of its pathway.
Identifiers like cgra:CGRAC_1934 are KEGG genes, often of other species, which seem to stand in for this genome's matching genes.

reaction | equation | compartment | EC | gene rule | PMID
Glutamate Racemase | L-Glutamate <-> D-Glutamate | cytosol | 5.1.1.3 | cgra:CGRAC_1934 | -
UDP-N-acetylmuramoyl-L-alanine:D-glutamate ligase(ADP-forming) | UDP-N-acetylmuramoyl-L-alanine + ATP + D-Glutamate -> UDP-N-acetylmuramoyl-L-alanyl-D-glutamate + ADP + Phosphate + H+ | cytosol | 6.3.2.9 | cgra:CGRAC_1540 | -
UDP-N-acetylmuramate:L-alanine ligase (ADP-forming) | L-Alanine + UDP-MurNAc + ATP -> UDP-N-acetylmuramoyl-L-alanine + ADP + Phosphate + H+ | cytosol | 6.3.2.8 | cgra:CGRAC_1582 | -

Genes: cgra:CGRAC_1934, cgra:CGRAC_1582, cgra:CGRAC_1540